Monobactam biosynthesis - Sulfolobus acidocaldarius N8
KEGG pathway sacn00261
Organism: Sulfolobus acidocaldarius N8 (Prokaryotes > Archaea > Thermoproteota > Sulfolobus)
The steps and any description are KEGG's general ones. This genome's genes are matched to them by orthology.
Only part of this genome's gene assignments is listed here.
Class: Metabolism > Biosynthesis of other secondary metabolites

## Reactions
- L-Aspartate => 4-Phospho-L-aspartate. ATP + L-Aspartate <=> ADP + 4-Phospho-L-aspartate (R00480, EC 2.7.2.4). Catalysed by aspartate kinase: SacN8_06875.
- Sulfate => Adenylyl sulfate. ATP + Sulfate <=> Diphosphate + Adenylyl sulfate (R00529, EC 2.7.7.4). Catalysed by sulfate adenylyltransferase: sat (SacN8_10740).
- Pyruvate + L-Aspartate 4-semialdehyde => (2S,4S)-4-Hydroxy-2,3,4,5-tetrahydrodipicolinate. L-Aspartate 4-semialdehyde + Pyruvate <=> (2S,4S)-4-Hydroxy-2,3,4,5-tetrahydrodipicolinate + H2O (R10147, EC 4.3.3.7). Catalysed by 4-hydroxy-tetrahydrodipicolinate synthase: SacN8_00775.

## Other genes on the map
- SacN8_06870: aspartate-semialdehyde dehydrogenase [K00133; EC 1.2.1.11]
